38289.55 (emmamglass/Bacterial_Pathogens_GENRE_Database): fatty acid beta-oxidation II (peroxisome)
Organism: Corynebacterium jeikeium
3 reactions and 6 genes.
The model file names no subsystems; reactions are grouped by the subsystem or pathway that their identifiers have in BiGG, VMH, KEGG or MetaCyc, so a group may be only a fragment of its pathway.
Identifiers like psee:FRP1_20730 are KEGG genes, often of other species, which seem to stand in for this genome's matching genes.

reaction | equation | compartment | EC | gene rule | PMID
rxn35692_c: Acyl-Coa Oxidase | Myristoyl-CoA + O2 => H2O2 + (2E)-Tetradecenoyl-CoA | cytosol | 1.3.3.6 | psee:FRP1_20730 or rca:Rcas_1889 or coa:DR71_1321 or coa:DR71_787 | -
rxn35691_c: Acyl-Coa Oxidase | Palmitoyl-CoA + O2 => (2E)-Hexadecenoyl-CoA + H2O2 | cytosol | 1.3.3.6 | psee:FRP1_20730 or rca:Rcas_1889 or coa:DR71_1321 or coa:DR71_787 | -
rxn35693_c: Acyl-Coa Oxidase | Hexanoyl-CoA + O2 => (2E)-Hexenoyl-CoA + H2O2 | cytosol | 1.3.3.6 | psee:FRP1_20730 or rca:Rcas_1889 or coa:DR71_1321 or chy:CHY_1350 or coa:DR71_787 or ctc:CTC_01387 | -

Genes: psee:FRP1_20730, rca:Rcas_1889, coa:DR71_1321, coa:DR71_787, chy:CHY_1350, ctc:CTC_01387